Tropane, piperidine and pyridine alkaloid biosynthesis in Staphylococcus aureus (strain TW20 / 0582)
Subsystem of Path2Models BMID000000142625, a genome-scale metabolic model of Staphylococcus aureus (strain TW20 / 0582). It holds 2 reactions and 2 genes.
The model assigns no subsystems; reactions are grouped by the KEGG pathway of their KEGG reaction, so a group may be only a fragment of its pathway. Arrows are two-way because the pipeline did not curate directions.

- 2-oxoglutarate + L-phenylalanine <=> keto-phenylpyruvate + L-glutamate in the intracellular. L-Phenylalanine:2-oxoglutarate aminotransferase (EC 2.6.1.1, 2.6.1.24, 2.6.1.42, 2.6.1.5, 2.6.1.57, 2.6.1.58, 2.6.1.60, 2.6.1.7, 2.6.1.9), encoded by SATW20_07990 or SATW20_28140.
- pyruvate + L-phenylalanine <=> keto-phenylpyruvate + L-alanine zwitterion in the intracellular. L-phenylalanine:pyruvate aminotransferase (EC 2.6.1.58), encoded by SATW20_07990 or SATW20_28140.

Genes: SATW20_07990, SATW20_28140